Cardiolipin Biosynthesis CL(18:0/18:0/16:1(9Z)/18:0) (SMP0069461, PW070474)

Organism: Mus musculus
Category: Metabolic

Description:
Cardiolipin (CL) is an important component of the inner mitochondrial membrane where it constitutes about 20% of the total lipid composition. It is essential for the optimal function of numerous enzymes that are involved in mitochondrial energy metabolism (Wikipedia). Cardiolipin biosynthesis occurs mainly in the mitochondria, but there also exists an alternative synthesis route for CDP-diacylglycerol that takes place in the endoplasmic reticulum. This second route may supplement this pathway. All membrane-localized enzymes are coloured dark green in the image. First, dihydroxyacetone phosphate (or glycerone phosphate) from glycolysis is used by the cytosolic enzyme glycerol-3-phosphate dehydrogenase [NAD(+)] to synthesize sn-glycerol 3-phosphate. Second, the mitochondrial outer membrane enzyme glycerol-3-phosphate acyltransferase esterifies an acyl-group to the sn-1 position of sn-glycerol 3-phosphate to form 1-acyl-sn-glycerol 3-phosphate (lysophosphatidic acid or LPA). Third, the enzyme 1-acyl-sn-glycerol-3-phosphate acyltransferase converts LPA into phosphatidic acid (PA or 1,2-diacyl-sn-glycerol 3-phosphate) by esterifying an acyl-group to the sn-2 position of the glycerol backbone. PA is then transferred to the inner mitochondrial membrane to continue cardiolipin synthesis. Fourth, magnesium-dependent phosphatidate cytidylyltransferase catalyzes the conversion of PA into CDP-diacylglycerol. Fifth, CDP-diacylglycerol--glycerol-3-phosphate 3-phosphatidyltransferase synthesizes phosphatidylglycerophosphate (PGP). Sixth, phosphatidylglycerophosphatase and protein-tyrosine phosphatase dephosphorylates PGP to form phosphatidylglycerol (PG). Last, cardiolipin synthase catalyzes the synthesis of cardiolipin by transferring a phosphatidyl group from a second CDP-diacylglycerol to PG. It requires a divalent metal cation cofactor.

Steps:
1. NADH + Dihydroxyacetone phosphate + Hydrogen Ion => NAD + Glycerol 3-phosphate; enzyme: Glycerol-3-phosphate dehydrogenase [NAD(+)], cytoplasmic (Gpd1)
2. Stearoyl-CoA + Glycerol 3-phosphate => Coenzyme A + LPA(18:0/0:0); enzyme: Glycerol-3-phosphate acyltransferase 1, mitochondrial (Gpam)
3. Stearoyl-CoA + LPA(18:0/0:0) => Coenzyme A + PA(18:0/18:0); enzyme: 1-acyl-sn-glycerol-3-phosphate acyltransferase epsilon (Agpat5)
4. Transport: PA(18:0/18:0) [Mitochondrial Outer Membrane] => PA(18:0/18:0) [Mitochondrial Inner Membrane]
5. Cytidine triphosphate + PA(18:0/18:0) => Pyrophosphate + CDP-DG(18:0/18:0); enzyme: Phosphatidate cytidylyltransferase 2 (Cds2); EC 2.7.7.41
6. CDP-DG(18:0/18:0) + Glycerol 3-phosphate => Cytidine monophosphate + PGP(18:0/18:0); enzyme: CDP-diacylglycerol--glycerol-3-phosphate 3-phosphatidyltransferase, mitochondrial (Pgs1); EC 2.7.8.5
7. Water + PGP(18:0/18:0) => PG(18:0/18:0) + Phosphate; enzyme: Phosphatidylglycerophosphatase and protein-tyrosine phosphatase 1 (Ptpmt1)
8. PG(18:0/18:0) + CDP-DG(16:1(9Z)/18:0) => Cytidine monophosphate + CL(18:0/18:0/16:1(9Z)/18:0); enzyme: Cardiolipin synthase (CMP-forming) (Crls1)

Linked pathways:
Glycolysis via Dihydroxyacetone phosphate

Proteins:
Glycerol-3-phosphate acyltransferase 1, mitochondrial (Gpam, Q61586); Phosphatidylglycerophosphatase and protein-tyrosine phosphatase 1 (Ptpmt1, Q66GT5); CDP-diacylglycerol--glycerol-3-phosphate 3-phosphatidyltransferase, mitochondrial (Pgs1, Q8BHF7); Phosphatidate cytidylyltransferase 2 (Cds2, Q99L43); 1-acyl-sn-glycerol-3-phosphate acyltransferase epsilon (Agpat5, Q9D1E8); Cardiolipin synthase (CMP-forming) (Crls1, Q80ZM8); Glycerol-3-phosphate dehydrogenase [NAD(+)], cytoplasmic (Gpd1, P13707)

Metabolites:
CDP-DG(16:1(9Z)/18:0); CDP-DG(18:0/18:0); CL(18:0/18:0/16:1(9Z)/18:0); Coenzyme A; Cytidine monophosphate; Cytidine triphosphate; Dihydroxyacetone phosphate; Glycerol 3-phosphate; Hydrogen Ion; LPA(18:0/0:0); NAD; NADH; PA(18:0/18:0); PG(18:0/18:0); PGP(18:0/18:0); Phosphate; Pyrophosphate; Stearoyl-CoA; Water